L-tryptophan degradation IV (via indole-3-lactate) in an organism or community that the file does not name
Subsystem of myb71 (jotech/gapseq), a genome-scale metabolic model of an organism or community that the file does not name. It holds 9 reactions and 8 genes.

1. L-Aspartate:2-oxoglutarate aminotransferase (rxn00260_c0), EC 2.6.1.1, 2.6.1.57, 2.6.1.27
   2-Oxoglutarate + L-Aspartate <-> L-Glutamate + Oxaloacetate  (cytosol)
   Genes: MYb71_1_1817 or MYb71_1_2436 or MYb71_2_1224 or MYb71_2_1397 or MYb71_2_759 or MYb71_3_143 or MYb71_3_69

2. L-Tryptophan:2-oxoglutarate aminotransferase (rxn00483_c0), EC 2.6.1.1, 2.6.1.57, 2.6.1.27
   2-Oxoglutarate + L-Tryptophan <-> L-Glutamate + Indolepyruvate  (cytosol)
   Genes: MYb71_1_1817 or MYb71_1_2436 or MYb71_2_1224 or MYb71_2_1397 or MYb71_2_759 or MYb71_3_143 or MYb71_3_69

3. L-Phenylalanine:2-oxoglutarate aminotransferase (rxn00493_c0), EC 2.6.1.1, 2.6.1.57, 2.6.1.27
   2-Oxoglutarate + L-Phenylalanine <-> L-Glutamate + Phenylpyruvate  (cytosol)
   Genes: MYb71_1_1817 or MYb71_1_2436 or MYb71_2_1224 or MYb71_2_1397 or MYb71_2_759 or MYb71_3_143 or MYb71_3_69

4. L-Tyrosine:2-oxoglutarate aminotransferase (rxn00527_c0), EC 2.6.1.1, 2.6.1.57, 2.6.1.27
   2-Oxoglutarate + L-Tyrosine <-> L-Glutamate + p-hydroxyphenylpyruvate  (cytosol)
   Genes: MYb71_1_1817 or MYb71_1_2436 or MYb71_2_1224 or MYb71_2_1397 or MYb71_2_759 or MYb71_3_143 or MYb71_3_69

5. L-Cysteine:2-oxoglutarate aminotransferase (rxn00647_c0), EC 2.6.1.1, 2.6.1.57, 2.6.1.27
   2-Oxoglutarate + L-Cysteine <-> L-Glutamate + Mercaptopyruvate  (cytosol)
   Genes: MYb71_1_1817 or MYb71_1_2436 or MYb71_2_1224 or MYb71_2_1397 or MYb71_2_2145 or MYb71_2_759 or MYb71_3_143 or MYb71_3_69

6. L-Cysteate:2-oxoglutarate aminotransferase (rxn01757_c0), EC 2.6.1.1, 2.6.1.57, 2.6.1.27
   2-Oxoglutarate + L-Cysteate <-> L-Glutamate + 3-Sulfopyruvate  (cytosol)
   Genes: MYb71_1_1817 or MYb71_1_2436 or MYb71_2_1224 or MYb71_2_1397 or MYb71_2_759 or MYb71_3_143 or MYb71_3_69

7. 3-Sulfino-L-alanine:2-oxoglutarate aminotransferase (rxn01906_c0), EC 2.6.1.1, 2.6.1.57, 2.6.1.27
   2-Oxoglutarate + 3-Sulfinoalanine <-> L-Glutamate + 3-Sulfinopyruvate  (cytosol)
   Genes: MYb71_1_1817 or MYb71_1_2436 or MYb71_2_1224 or MYb71_2_1397 or MYb71_2_759 or MYb71_3_143 or MYb71_3_69

8. 5-Hydroxy-L-tryptophan:2-oxoglutarate aminotransferase (rxn01947_c0), EC 2.6.1.1, 2.6.1.57, 2.6.1.27
   2-Oxoglutarate + 5-Hydroxy-L-tryptophan <-> L-Glutamate + 5-Hydroxyindolepyruvate  (cytosol)
   Genes: MYb71_1_1817 or MYb71_1_2436 or MYb71_2_1224 or MYb71_2_1397 or MYb71_2_759 or MYb71_3_143 or MYb71_3_69

9. L-erythro-4-Hydroxyglutamate:2-oxoglutarate aminotransferase (rxn15507_c0), EC 2.6.1.1, 2.6.1.57, 2.6.1.27
   2-Oxoglutarate + (2S,4R)-2-amino-4-hydroxypentanedioate <-> L-Glutamate + (2R)-2-hydroxy-4-oxopentanedioate  (cytosol)
   Genes: MYb71_1_1817 or MYb71_1_2436 or MYb71_2_1224 or MYb71_2_1397 or MYb71_2_759 or MYb71_3_143 or MYb71_3_69

Genes: MYb71_1_1817, MYb71_1_2436, MYb71_2_1224, MYb71_2_1397, MYb71_2_759, MYb71_3_143, MYb71_3_69, MYb71_2_2145